1437007.3 (emmamglass/Bacterial_Pathogens_GENRE_Database): Phenylalanine metabolism
Organism: Streptococcus pyogenes STAB902
10 reactions and 13 genes.
The model file names no subsystems; reactions are grouped by the subsystem or pathway that their identifiers have in BiGG, VMH, KEGG or MetaCyc, so a group may be only a fragment of its pathway.
Gene identifiers with a prefix, such as bsto:C0V70_03435, appear to be sequence matches in KEGG and can belong to other species.

- Caffeoyl-CoA + S-Adenosyl-L-methionine <=> Feruloyl-CoA + S-Adenosyl-homocysteine + H+ in the cytosol. Caffeoyl-CoA O-methyltransferase (EC 2.1.1.104), encoded by bsto:C0V70_03435.
- 2-Phenylacetamide + H2O + H+ <=> PACT + NH3 in the cytosol. 2-phenylacetamide amidohydrolase (EC 3.5.1.4), encoded by spg:SpyM3_0618 or lagg:B0E33_10030 or vei:Veis_0353.
- ATP + CoA + PACT => Phenylacetyl-CoA + PPi + AMP + 2 H+ in the cytosol. Phenylacetate-Coa Ligase (EC 6.2.1.30), encoded by dalk:DSCA_28400 or dwd:DSCW_47150 or dba:Dbac_1405.
- H2O + Phenylacetyl-CoA => 2-phenylacetate + CoA + H+ in the cytosol. R09840 (EC 3.1.2.-), encoded by aarg:Aargi30884_27200.
- (3S)-3-Hydroxyadipyl-CoA <=> 5-Carboxy-2-pentenoyl-CoA + H2O in the cytosol. 2,3-Dehydroadipyl-Coa Hydratase (EC 4.2.1.17), encoded by dex:HWD60_13890.
- D-Phenylalanine + H2O + A <=> NH3 + Phenylpyruvate + AH2 in the cytosol. D-phenylalanine:(acceptor) oxidoreductase (deaminating) (EC 1.4.99.1), encoded by lwi:UE46_06925.
- Phenylpyruvate + L-Glutamate <=> L-Phenylalanine + 2-Oxoglutarate in the cytosol. Phenylalanine Transaminase (EC 2.6.1.1, 2.6.1.5, 2.6.1.57), encoded by mdv:C5Q96_00430.
- (E)-Cinnamate + NADH + O2 + H+ => cis-3-(3-Carboxyethenyl)-3,5-cyclohexadiene-1,2-diol + NAD in the cytosol. trans-Cinnamate,NADH:oxygen oxidoreductase (2,3-hydroxylating) (EC 1.14.12.19), encoded by ffa:FFWV33_14990.
- Phenylpropanoate + NADH + O2 + H+ => cis-3-(3-carboxyethyl)-3,5-cyclohexadiene-1,2-diol + NAD in the cytosol. 3-phenylpropanoate,NADH:oxygen oxidoreductase (2,3-hydroxylating) (EC 1.14.12.19), encoded by ffa:FFWV33_14990.
- NAD + CoA + Acetaldehyde <=> NADH + Acetyl-CoA + H+ in the cytosol. Acetaldehyde Dehydrogenase (Acetylating) (EC 1.2.1.10), encoded by spg:SpyM3_0036.

Genes: mdv:C5Q96_00430, bsto:C0V70_03435, spg:SpyM3_0618, lagg:B0E33_10030, vei:Veis_0353, dex:HWD60_13890, dalk:DSCA_28400, dwd:DSCW_47150, dba:Dbac_1405, lwi:UE46_06925, ffa:FFWV33_14990, aarg:Aargi30884_27200, spg:SpyM3_0036